Path2Models BMID000000140755: Butanoate metabolism
Organism: Treponema pallidum subsp. pertenue (strain Samoa D)
1 reaction and 1 gene.
The model assigns no subsystems; reactions are grouped by the KEGG pathway of their KEGG reaction, so a group may be only a fragment of its pathway. Arrows are two-way because the pipeline did not curate directions.

1. pyruvate:ferredoxin 2-oxidoreductase (CoA-acetylating), EC 1.2.7.-, 1.2.7.1
   H(+) + CO(2) + reduced ferredoxin + acetyl-CoA(4-) ⇌ CoA + oxidized ferredoxin + pyruvate  (intracellular)
   Genes: TPESAMD_0939